Transport of unknown mechanism in an organism or community that the file does not name
Subsystem of SRR9275541.asm1 (Gibbons-Lab/2021_microbiome_course_data), a genome-scale metabolic model of an organism or community that the file does not name. It holds 9 reactions and 1 gene.
The model file names no subsystems; reactions are grouped by the subsystem or pathway that their identifiers have in BiGG, VMH, KEGG or MetaCyc, so a group may be only a fragment of its pathway.

reaction | equation | compartment | EC | gene rule | PMID
ADtr: Acetamide transport, extracellular | Acetamide [extracellular space] → Acetamide [cytosol] | several | - | - | -
BTNTe: Release of biotin across the basolatral membrane | Biotin [cytosol] ⇌ Biotin [extracellular space] | several | - | - | -
DH23t | 2,3-Dihydroxybenzoate [cytosol] + H+ [cytosol] → 2,3-dihydroxybenzoate [extracellular space] | several | - | - | -
DHPt | 4,5-dihydroxy-2,3-pentanedione [cytosol] → 4,5-dihydroxy-2,3-pentanedione [extracellular space] | several | - | - | -
HAMt | Hydroxylamine [extracellular space] → Hydroxylamine [cytosol] | several | - | - | -
IBTOLt | Isobutanol [cytosol] → Isobutanol [extracellular space] | several | - | - | -
IVALt | Isovalerate [cytosol] → Isovalerate [extracellular space] | several | - | - | -
PIt: Inorganic phosphate exchange, diffusion | Phosphate [cytosol] → Phosphate [extracellular space] | several | - | k141_201_104 | -
TMAMt | Trimethylamine [extracellular space] ⇌ Trimethylamine [cytosol] | several | - | - | -